EMBL GEMs Anaerotignum propionicum DSM 1682 X2: Cell Envelope Biosynthesis
Organism: Anaerotignum propionicum DSM 1682 X2
91 reactions and 29 genes.
The model file names no subsystems; reactions are grouped by the subsystem or pathway that their identifiers have in BiGG, VMH, KEGG or MetaCyc, so a group may be only a fragment of its pathway.

1. 3-oxoacyl-[acyl-carrier-protein] reductase (n-C4:0) (3OAR40), EC 1.1.1.100
   Acetoacetyl-ACP + H+ + NADPH <-> (3R)-3-Hydroxyacyl-[acyl-carrier protein] + NADP+  (cytosol)
   Genes: WP_066047801.1 or WP_066051700.1 or WP_066052208.1

2. 3-hydroxyacyl-[acyl-carrier-protein] dehydratase (n-C4:0) (3HAD40), EC 4.2.1.58
   (3R)-3-Hydroxyacyl-[acyl-carrier protein] -> But-2-enoyl-[acyl-carrier protein] + H2O  (cytosol)
   Genes: WP_066047804.1

3. Enoyl-[acyl-carrier-protein] reductase (NADH) (n-C4:0) (EAR40x), EC 2.3.1.-
   But-2-enoyl-[acyl-carrier protein] + H+ + NADH -> Butyryl-ACP (n-C4:0ACP) + NAD+  (cytosol)
   Genes: WP_066047797.1

4. 3-oxoacyl-[acyl-carrier-protein] synthase (n-C6:0) (3OAS60), EC 2.3.1.86
   Butyryl-ACP (n-C4:0ACP) + H+ + Malonyl-[acyl-carrier protein] -> 3-Oxohexanoyl-[acyl-carrier protein] + Acyl carrier protein + CO2  (cytosol)
   Genes: WP_066047793.1 or WP_066047803.1

5. 3-oxoacyl-[acyl-carrier-protein] reductase (n-C6:0) (3OAR60), EC 2.3.1.86
   3-Oxohexanoyl-[acyl-carrier protein] + H+ + NADPH <-> (R)-3-Hydroxyhexanoyl-[acyl-carrier protein] + NADP+  (cytosol)
   Genes: WP_066047801.1 or WP_066051700.1 or WP_066052208.1

6. 3-hydroxyacyl-[acyl-carrier-protein] dehydratase (n-C6:0) (3HAD60), EC 4.2.1.59
   (R)-3-Hydroxyhexanoyl-[acyl-carrier protein] -> H2O + Trans-Hex-2-enoyl-[acyl-carrier protein]  (cytosol)
   Genes: WP_066047804.1

7. Enoyl-[acyl-carrier-protein] reductase (NADH) (n-C6:0) (EAR60x), EC 2.3.1.-
   H+ + NADH + Trans-Hex-2-enoyl-[acyl-carrier protein] -> Hexanoyl-ACP (n-C6:0ACP) + NAD+  (cytosol)
   Genes: WP_066047797.1

8. 3-oxoacyl-[acyl-carrier-protein] synthase (n-C8:0) (3OAS80), EC 2.3.1.86
   H+ + Hexanoyl-ACP (n-C6:0ACP) + Malonyl-[acyl-carrier protein] -> 3-Oxooctanoyl-[acyl-carrier protein] + Acyl carrier protein + CO2  (cytosol)
   Genes: WP_066047793.1 or WP_066047803.1

9. 3-oxoacyl-[acyl-carrier-protein] reductase (n-C8:0) (3OAR80), EC 2.3.1.86
   3-Oxooctanoyl-[acyl-carrier protein] + H+ + NADPH <-> (R)-3-Hydroxyoctanoyl-[acyl-carrier protein] + NADP+  (cytosol)
   Genes: WP_066047801.1 or WP_066051700.1 or WP_066052208.1

10. 3-hydroxyacyl-[acyl-carrier-protein] dehydratase (n-C8:0) (3HAD80), EC 4.2.1.59
   (R)-3-Hydroxyoctanoyl-[acyl-carrier protein] -> H2O + Trans-Oct-2-enoyl-[acyl-carrier protein]  (cytosol)
   Genes: WP_066047804.1

11. Enoyl-[acyl-carrier-protein] reductase (NADH) (n-C8:0) (EAR80x), EC 2.3.1.-
   H+ + NADH + Trans-Oct-2-enoyl-[acyl-carrier protein] -> NAD+ + Octanoyl-ACP (n-C8:0ACP)  (cytosol)
   Genes: WP_066047797.1

12. 3-oxoacyl-[acyl-carrier-protein] synthase (n-C10:0) (3OAS100), EC 2.3.1.86
   H+ + Malonyl-[acyl-carrier protein] + Octanoyl-ACP (n-C8:0ACP) -> 3-Oxodecanoyl-[acyl-carrier protein] + Acyl carrier protein + CO2  (cytosol)
   Genes: WP_066047793.1 or WP_066047803.1

13. 3-oxoacyl-[acyl-carrier-protein] reductase (n-C10:0) (3OAR100), EC 2.3.1.86
   3-Oxodecanoyl-[acyl-carrier protein] + H+ + NADPH <-> (R)-3-Hydroxydecanoyl-[acyl-carrier protein] + NADP+  (cytosol)
   Genes: WP_066047801.1 or WP_066051700.1 or WP_066052208.1

14. 3-hydroxyacyl-[acyl-carrier-protein] dehydratase (n-C10:0) (3HAD100), EC 4.2.1.59
   (R)-3-Hydroxydecanoyl-[acyl-carrier protein] -> H2O + Trans-Dec-2-enoyl-[acyl-carrier protein]  (cytosol)
   Genes: WP_066047804.1

15. Enoyl-[acyl-carrier-protein] reductase (NADH) (n-C10:0) (EAR100x), EC 2.3.1.-
   H+ + NADH + Trans-Dec-2-enoyl-[acyl-carrier protein] -> Decanoyl-ACP (n-C10:0ACP) + NAD+  (cytosol)
   Genes: WP_066047797.1

16. 3-oxoacyl-[acyl-carrier-protein] synthase (n-C12:0) (3OAS120), EC 2.3.1.86
   Decanoyl-ACP (n-C10:0ACP) + H+ + Malonyl-[acyl-carrier protein] -> 3-Oxododecanoyl-[acyl-carrier protein] + Acyl carrier protein + CO2  (cytosol)
   Genes: WP_066047793.1 or WP_066047803.1

17. 3-oxoacyl-[acyl-carrier-protein] reductase (n-C12:0) (3OAR120), EC 2.3.1.86
   3-Oxododecanoyl-[acyl-carrier protein] + H+ + NADPH <-> (R)-3-Hydroxydodecanoyl-[acyl-carrier protein] + NADP+  (cytosol)
   Genes: WP_066047801.1 or WP_066051700.1 or WP_066052208.1

18. 3-hydroxyacyl-[acyl-carrier-protein] dehydratase (n-C12:0) (3HAD120), EC 4.2.1.59
   (R)-3-Hydroxydodecanoyl-[acyl-carrier protein] -> H2O + Trans-Dodec-2-enoyl-[acyl-carrier protein]  (cytosol)
   Genes: WP_066047804.1

19. Enoyl-[acyl-carrier-protein] reductase (NADH) (n-C12:0) (EAR120x), EC 2.3.1.-
   H+ + NADH + Trans-Dodec-2-enoyl-[acyl-carrier protein] -> Dodecanoyl-ACP (n-C12:0ACP) + NAD+  (cytosol)
   Genes: WP_066047797.1

20. 3-oxoacyl-[acyl-carrier-protein] synthase (n-C14:0) (3OAS140), EC 2.3.1.86
   Dodecanoyl-ACP (n-C12:0ACP) + H+ + Malonyl-[acyl-carrier protein] -> 3-Oxotetradecanoyl-[acyl-carrier protein] + Acyl carrier protein + CO2  (cytosol)
   Genes: WP_066047793.1 or WP_066047803.1

21. 3-oxoacyl-[acyl-carrier-protein] reductase (n-C14:0) (3OAR140), EC 2.3.1.86
   3-Oxotetradecanoyl-[acyl-carrier protein] + H+ + NADPH <-> (R)-3-Hydroxytetradecanoyl-[acyl-carrier protein] + NADP+  (cytosol)
   Genes: WP_066047801.1 or WP_066051700.1 or WP_066052208.1

22. 3-hydroxyacyl-[acyl-carrier-protein] dehydratase (n-C14:0) (3HAD140), EC 4.2.1.59
   (R)-3-Hydroxytetradecanoyl-[acyl-carrier protein] -> H2O + Trans-Tetradec-2-enoyl-[acyl-carrier protein]  (cytosol)
   Genes: WP_066047804.1

23. Enoyl-[acyl-carrier-protein] reductase (NADH) (n-C14:0) (EAR140x), EC 2.3.1.-
   H+ + NADH + Trans-Tetradec-2-enoyl-[acyl-carrier protein] -> Myristoyl-ACP (n-C14:0ACP) + NAD+  (cytosol)
   Genes: WP_066047797.1

24. 3-oxoacyl-[acyl-carrier-protein] synthase (n-C16:0) (3OAS160), EC 2.3.1.86
   H+ + Malonyl-[acyl-carrier protein] + Myristoyl-ACP (n-C14:0ACP) -> 3-Oxohexadecanoyl-[acyl-carrier protein] + Acyl carrier protein + CO2  (cytosol)
   Genes: WP_066047793.1 or WP_066047803.1

25. 3-oxoacyl-[acyl-carrier-protein] reductase (n-C16:0) (3OAR160), EC 2.3.1.86
   3-Oxohexadecanoyl-[acyl-carrier protein] + H+ + NADPH <-> R-3-hydroxypalmitoyl-[acyl-carrier protein] + NADP+  (cytosol)
   Genes: WP_066047801.1 or WP_066051700.1 or WP_066052208.1

26. 3-hydroxyacyl-[acyl-carrier-protein] dehydratase (n-C16:0) (3HAD160), EC 4.2.1.59
   R-3-hydroxypalmitoyl-[acyl-carrier protein] -> H2O + Trans-Hexadec-2-enoyl-[acyl-carrier protein]  (cytosol)
   Genes: WP_066047804.1

27. Enoyl-[acyl-carrier-protein] reductase (NADH) (n-C16:0) (EAR160x), EC 1.3.1.9
   H+ + NADH + Trans-Hexadec-2-enoyl-[acyl-carrier protein] -> NAD+ + Palmitoyl-ACP (n-C16:0ACP)  (cytosol)
   Genes: WP_066047797.1

28. 3-oxoacyl-[acyl-carrier-protein] synthase (n-C18:0) (3OAS180), EC 2.3.1.41
   H+ + Malonyl-[acyl-carrier protein] + Palmitoyl-ACP (n-C16:0ACP) -> 3-Oxooctadecanoyl-[acyl-carrier protein] + Acyl carrier protein + CO2  (cytosol)
   Genes: WP_066047793.1 or WP_066047803.1

29. 3-oxoacyl-[acyl-carrier-protein] reductase (n-C18:0) (3OAR180), EC 1.1.1.100
   3-Oxooctadecanoyl-[acyl-carrier protein] + H+ + NADPH <-> (R)-3-Hydroxyoctadecanoyl-[acyl-carrier protein] + NADP+  (cytosol)
   Genes: WP_066047801.1 or WP_066051700.1 or WP_066052208.1

30. 3-hydroxyacyl-[acyl-carrier-protein] dehydratase (n-C18:0) (3HAD180), EC 4.2.1.61
   (R)-3-Hydroxyoctadecanoyl-[acyl-carrier protein] -> H2O + Trans-octadec-2-enoyl-[acyl-carrier protein]  (cytosol)
   Genes: WP_066047804.1

31. Enoyl-[acyl-carrier-protein] reductase (NADH) (n-C18:0) (EAR180x), EC 1.3.1.9
   H+ + NADH + Trans-octadec-2-enoyl-[acyl-carrier protein] -> NAD+ + Octadecanoyl-ACP (n-C18:0ACP)  (cytosol)
   Genes: WP_066047797.1

32. Acyl-[acyl-carrier-protein] synthetase (n-C14:0) (AACPS1), EC 6.2.1.20
   Acyl carrier protein + ATP + Tetradecanoate (n-C14:0) -> AMP + Myristoyl-ACP (n-C14:0ACP) + Diphosphate  (cytosol)

33. Acyl-[acyl-carrier-protein] synthetase  (n-C14:1) (AACPS2), EC 6.2.1.20
   Acyl carrier protein + ATP + Tetradecenoate (n-C14:1) -> AMP + Diphosphate + Cis-tetradec-7-enoyl-[acyl-carrier protein] (n-C14:1)  (cytosol)

34. 3-oxoacyl-[acyl-carrier-protein] synthase (n-C16:1) (3OAS161), EC 2.3.1.41
   H+ + Malonyl-[acyl-carrier protein] + Cis-tetradec-7-enoyl-[acyl-carrier protein] (n-C14:1) -> 3-oxo-cis-palm-9-eoyl-[acyl-carrier protein] + Acyl carrier protein + CO2  (cytosol)
   Genes: WP_066047793.1 or WP_066047803.1

35. 3-oxoacyl-[acyl-carrier-protein] reductase (n-C16:1) (3OAR161), EC 1.1.1.100
   3-oxo-cis-palm-9-eoyl-[acyl-carrier protein] + H+ + NADPH -> (R)-3-hydroxy-cis-palm-9-eoyl-[acyl-carrier protein] + NADP+  (cytosol)
   Genes: WP_066047801.1 or WP_066051700.1 or WP_066052208.1

36. 3-hydroxyacyl-[acyl-carrier-protein] dehydratase (n-C16:1) (3HAD161), EC 4.2.1.61
   (R)-3-hydroxy-cis-palm-9-eoyl-[acyl-carrier protein] -> H2O + Trans-3-cis-9-palmitoleoyl-[acyl-carrier protein]  (cytosol)
   Genes: WP_066047804.1

37. Enoyl-[acyl-carrier-protein] reductase (NADH) (n-C16:1) (EAR161x), EC 1.3.1.9
   H+ + NADH + Trans-3-cis-9-palmitoleoyl-[acyl-carrier protein] -> Cis-hexadec-9-enoyl-[acyl-carrier protein] (n-C16:1) + NAD+  (cytosol)
   Genes: WP_066047797.1

38. 3-oxoacyl-[acyl-carrier-protein] synthase (n-C18:1) (3OAS181), EC 2.3.1.179
   H+ + Cis-hexadec-9-enoyl-[acyl-carrier protein] (n-C16:1) + Malonyl-[acyl-carrier protein] -> 3-oxo-cis-vacc-11-enoyl-[acyl-carrier protein] + Acyl carrier protein + CO2  (cytosol)
   Genes: WP_066047793.1 or WP_066047803.1

39. 3-oxoacyl-[acyl-carrier-protein] reductase (n-C18:1) (3OAR181), EC 1.1.1.100
   3-oxo-cis-vacc-11-enoyl-[acyl-carrier protein] + H+ + NADPH -> (R)-3-hydroxy-cis-vacc-11-enoyl-[acyl-carrier protein] + NADP+  (cytosol)
   Genes: WP_066047801.1 or WP_066051700.1 or WP_066052208.1

40. 3-hydroxyacyl-[acyl-carrier-protein] dehydratase (n-C18:1) (3HAD181), EC 4.2.1.61
   (R)-3-hydroxy-cis-vacc-11-enoyl-[acyl-carrier protein] -> H2O + Trans-3-cis-11-vacceoyl-[acyl-carrier protein]  (cytosol)
   Genes: WP_066047804.1

41. Enoyl-[acyl-carrier-protein] reductase (NADH) (n-C18:1) (EAR181x), EC 1.3.1.9
   H+ + NADH + Trans-3-cis-11-vacceoyl-[acyl-carrier protein] -> NAD+ + Cis-octadec-11-enoyl-[acyl-carrier protein] (n-C18:1)  (cytosol)
   Genes: WP_066047797.1

42. Acyl-[acyl-carrier-protein] synthetase  (n-C16:0) (AACPS3), EC 6.2.1.20
   Acyl carrier protein + ATP + Hexadecanoate (n-C16:0) -> AMP + Palmitoyl-ACP (n-C16:0ACP) + Diphosphate  (cytosol)

43. Acyl-[acyl-carrier-protein] synthetase  (n-C16:1) (AACPS4)
   Acyl carrier protein + ATP + Hexadecenoate (n-C16:1) -> AMP + Cis-hexadec-9-enoyl-[acyl-carrier protein] (n-C16:1) + Diphosphate  (cytosol)

44. Acyl-[acyl-carrier-protein] synthetase  (n-C18:1) (AACPS5)
   Acyl carrier protein + ATP + Octadecenoate (n-C18:1) -> AMP + Cis-octadec-11-enoyl-[acyl-carrier protein] (n-C18:1) + Diphosphate  (cytosol)

45. Acyl-[acyl-carrier-protein] synthetase  (n-C18:0) (AACPS6), EC 6.2.1.20
   Acyl carrier protein + ATP + Octadecanoate (n-C18:0) -> AMP + Octadecanoyl-ACP (n-C18:0ACP) + Diphosphate  (cytosol)

46. Acyl-[acyl-carrier-protein] synthetase  (n-C12:0) (AACPS7), EC 6.2.1.
   Acyl carrier protein + ATP + Dodecanoate (n-C12:0) -> AMP + Dodecanoyl-ACP (n-C12:0ACP) + Diphosphate  (cytosol)

47. Trans-2-decenoyl-ACP isomerase (T2DECAI)
   Trans-Dec-2-enoyl-[acyl-carrier protein] <-> Cis-dec-3-enoyl-[acyl-carrier protein] (n-C10:1)  (cytosol)

48. 3-oxoacyl-[acyl-carrier-protein] synthase (n-C12:1) (3OAS121), EC 2.3.1.41
   Cis-dec-3-enoyl-[acyl-carrier protein] (n-C10:1) + H+ + Malonyl-[acyl-carrier protein] -> 3-oxo-cis-dodec-5-enoyl-[acyl-carrier protein] + Acyl carrier protein + CO2  (cytosol)
   Genes: WP_066047793.1 or WP_066047803.1

49. 3-oxoacyl-[acyl-carrier-protein] reductase (n-C12:1) (3OAR121), EC 1.1.1.100
   3-oxo-cis-dodec-5-enoyl-[acyl-carrier protein] + H+ + NADPH -> (R)-3-hydroxy-cis-dodec-5-enoyl-[acyl-carrier protein] + NADP+  (cytosol)
   Genes: WP_066047801.1 or WP_066051700.1 or WP_066052208.1

50. 3-hydroxyacyl-[acyl-carrier-protein] dehydratase (n-C12:1) (3HAD121), EC 4.2.1.61
   (R)-3-hydroxy-cis-dodec-5-enoyl-[acyl-carrier protein] -> H2O + Trans-3-cis-5-dodecenoyl-[acyl-carrier protein]  (cytosol)
   Genes: WP_066047804.1

51. Enoyl-[acyl-carrier-protein] reductase (NADH) (n-C12:1) (EAR121x), EC 1.3.1.9
   H+ + NADH + Trans-3-cis-5-dodecenoyl-[acyl-carrier protein] -> Cis-dodec-5-enoyl-[acyl-carrier protein] (n-C12:1) + NAD+  (cytosol)
   Genes: WP_066047797.1

52. 3-oxoacyl-[acyl-carrier-protein] synthase (n-C14:1) (3OAS141), EC 2.3.1.41
   Cis-dodec-5-enoyl-[acyl-carrier protein] (n-C12:1) + H+ + Malonyl-[acyl-carrier protein] -> 3-oxo-cis-myristol-7-eoyl-[acyl-carrier protein] + Acyl carrier protein + CO2  (cytosol)
   Genes: WP_066047793.1 or WP_066047803.1

53. 3-oxoacyl-[acyl-carrier-protein] reductase (n-C14:1) (3OAR141), EC 1.1.1.100
   3-oxo-cis-myristol-7-eoyl-[acyl-carrier protein] + H+ + NADPH -> (R)-3-hydroxy-cis-myristol-7-eoyl-[acyl-carrier protein] + NADP+  (cytosol)
   Genes: WP_066047801.1 or WP_066051700.1 or WP_066052208.1

54. 3-hydroxyacyl-[acyl-carrier-protein] dehydratase (n-C14:1) (3HAD141), EC 4.2.1.61
   (R)-3-hydroxy-cis-myristol-7-eoyl-[acyl-carrier protein] -> H2O + Trans-3-cis-7-myristoleoyl-[acyl-carrier protein]  (cytosol)
   Genes: WP_066047804.1

55. Enoyl-[acyl-carrier-protein] reductase (NADH) (n-C14:1) (EAR141x), EC 1.3.1.9
   H+ + NADH + Trans-3-cis-7-myristoleoyl-[acyl-carrier protein] -> NAD+ + Cis-tetradec-7-enoyl-[acyl-carrier protein] (n-C14:1)  (cytosol)
   Genes: WP_066047797.1

56. Fatty-acyl-ACP hydrolase (FA80ACPHi), EC 3.1.2.21
   H2O + Octanoyl-ACP (n-C8:0ACP) -> Acyl carrier protein + H+ + Octanoate (n-C8:0)  (cytosol)

57. D-alanine-D-alanine ligase (reversible) (ALAALAr), EC 6.3.2.4
   2 D-Alanine + ATP <-> ADP + D-Alanyl-D-alanine + H+ + Phosphate  (cytosol)
   Genes: WP_066046582.1 or WP_066048066.1

58. UDP-N-acetylmuramoyl-L-alanyl-D-glutamyl-meso-2,6-diaminopimeloyl-D-alanyl-D-alanine synthetase (UGMDDS), EC 6.3.2.10
   D-Alanyl-D-alanine + ATP + UDP-N-acetylmuramoyl-L-alanyl-D-gamma-glutamyl-meso-2,6-diaminopimelate -> ADP + H+ + Phosphate + UDP-N-acetylmuramoyl-L-alanyl-D-glutamyl-meso-2,6-diaminopimeloyl-D-alanyl-D-alanine  (cytosol)
   Genes: WP_066048975.1

59. Phospho-N-acetylmuramoyl-pentapeptide-transferase (meso-2,6-diaminopimelate) (PAPPT3), EC 2.7.8.13
   Undecaprenyl phosphate + UDP-N-acetylmuramoyl-L-alanyl-D-glutamyl-meso-2,6-diaminopimeloyl-D-alanyl-D-alanine -> Undecaprenyl-diphospho-N-acetylmuramoyl-L-alanyl-D-glutamyl-meso-2,6-diaminopimeloyl-D-alanyl-D-alanine + UMP  (cytosol)
   Genes: WP_066053747.1

60. UDP-N-acetylglucosamine-N-acetylmuramyl-(pentapeptide)pyrophosphoryl-undecaprenol N-acetylglucosamine transferase (UAGPT3), EC 2.4.1.227
   UDP-N-acetyl-D-glucosamine + Undecaprenyl-diphospho-N-acetylmuramoyl-L-alanyl-D-glutamyl-meso-2,6-diaminopimeloyl-D-alanyl-D-alanine -> H+ + Undecaprenyl-diphospho-N-acetylmuramoyl-(N-acetylglucosamine)-L-ala-D-glu-meso-2,6-diaminopimeloyl-D-ala-D-ala + UDP  (cytosol)
   Genes: WP_066052809.1

61. PBP substrate translocator (UAAGMDt)
   Undecaprenyl-diphospho-N-acetylmuramoyl-(N-acetylglucosamine)-L-ala-D-glu-meso-2,6-diaminopimeloyl-D-ala-D-ala [cytosol] <-> Undecaprenyl-diphospho-N-acetylmuramoyl-(N-acetylglucosamine)-L-ala-D-glu-meso-2,6-diaminopimeloyl-D-ala-D-ala [extracellular space]
   Genes: WP_066048068.1

62. Murein polymerizing transglycosylase 2 (three linked units) (MPTG2ex)
   Two linked disacharide pentapeptide murein units (uncrosslinked, middle of chain) + Undecaprenyl-diphospho-N-acetylmuramoyl-(N-acetylglucosamine)-L-ala-D-glu-meso-2,6-diaminopimeloyl-D-ala-D-ala -> H+ + Three linked disacharide pentapeptide murein units (uncrosslinked, middle of chain) + Undecaprenyl diphosphate  (extracellular space)
   Genes: WP_082754262.1

63. Murein crosslinking transpeptidase 1A:(A2pm->D-ala) (periplasm) (MCTP2Aex)
   Three linked disacharide pentapeptide murein units (uncrosslinked, middle of chain) -> 2 D-Alanine + Three disacharide linked murein units (pentapeptide crosslinked tetrapeptide (A2pm->D-ala) tetrapeptide corsslinked tetrapeptide (A2pm->D-ala)) (middle of chain)  (extracellular space)
   Genes: WP_082754262.1

64. Murein D,D-carboxypeptidase (murein5px4px4p) (periplasm) (MDDCP2ex), EC 3.4.16.4
   H2O + Three disacharide linked murein units (pentapeptide crosslinked tetrapeptide (A2pm->D-ala) tetrapeptide corsslinked tetrapeptide (A2pm->D-ala)) (middle of chain) -> D-Alanine + Three disacharide linked murein units (tetrapeptide crosslinked tetrapeptide (A2pm->D-ala) & tetrapeptide corsslinked tetrapeptide (A2pm->D-ala)) (middle of chain)  (extracellular space)
   Genes: WP_066047880.1 or WP_082754324.1

65. Undecaprenyl-diphosphatase (periplasm) (UDCPDPex)
   H2O + Undecaprenyl diphosphate -> H+ + Phosphate + Undecaprenyl phosphate  (extracellular space)
   Genes: WP_066048671.1 or WP_066049241.1

66. Murein polymerizing transglycosylase (MPTGex)
   2 Undecaprenyl-diphospho-N-acetylmuramoyl-(N-acetylglucosamine)-L-ala-D-glu-meso-2,6-diaminopimeloyl-D-ala-D-ala -> 2 H+ + Two linked disacharide pentapeptide murein units (uncrosslinked, middle of chain) + 2 Undecaprenyl diphosphate  (extracellular space)
   Genes: WP_082754262.1

67. Murein crosslinking transpeptidase 1A:(A2pm->D-ala) (periplasm) (MCTP1Aex)
   Two linked disacharide pentapeptide murein units (uncrosslinked, middle of chain) -> D-Alanine + Two disacharide linked murein units, pentapeptide crosslinked tetrapeptide (A2pm->D-ala) (middle of chain)  (extracellular space)
   Genes: WP_082754262.1

68. Murein D,D-carboxypeptidase (murein5px4p) (periplasm) (MDDCP1ex), EC 3.4.16.4
   H2O + Two disacharide linked murein units, pentapeptide crosslinked tetrapeptide (A2pm->D-ala) (middle of chain) -> D-Alanine + Two disacharide linked murein units, tetrapeptide corsslinked tetrapeptide (A2pm->D-ala) (middle of chain)  (extracellular space)
   Genes: WP_066047880.1 or WP_082754324.1

69. Murein crosslinking transpeptidase 1B:(A2pm->A2pm) (periplasm) (MCTP1Bex)
   Two linked disacharide pentapeptide murein units (uncrosslinked, middle of chain) -> D-Alanyl-D-alanine + Two disacharide linked murein units, pentapeptide corsslinked tripeptide (A2pm->A2pm) (middle of chain)  (extracellular space)
   Genes: WP_082754262.1

70. Murein D,D-carboxypeptidase (murein5p5p) (periplasm) (MDDCP3ex), EC 3.4.16.4
   H2O + Two linked disacharide pentapeptide murein units (uncrosslinked, middle of chain) -> D-Alanine + Two linked disacharide pentapeptide and tetrapeptide murein units (uncrosslinked, middle of chain)  (extracellular space)
   Genes: WP_066047880.1 or WP_082754324.1

71. Murein D,D-carboxypeptidase (murein5p4p) (periplasm) (MDDCP4ex), EC 3.4.16.4
   H2O + Two linked disacharide pentapeptide and tetrapeptide murein units (uncrosslinked, middle of chain) -> D-Alanine + Two linked disacharide tetrapeptide murein units (uncrosslinked, middle of chain)  (extracellular space)
   Genes: WP_066047880.1 or WP_082754324.1

72. Fatty-acid-CoA thioesterase (hexadecanoate) (FACOAE160), EC 3.1.2.22
   H2O + Palmitoyl-CoA (n-C16:0CoA) -> CoA + H+ + Hexadecanoate (n-C16:0)  (cytosol)

73. Fatty-acid-CoA thioesterase (octanoate) (FACOAE80)
   H2O + Octanoyl-CoA (n-C8:0CoA) -> CoA + H+ + Octanoate (n-C8:0)  (cytosol)

74. Fatty-acid-CoA ligase (dodecanoate transport via vectoral Co-A coupling) (FACOAL120t2pp)
   ATP [cytosol] + CoA [cytosol] + Dodecanoate (n-C12:0) [periplasm] + H+ [periplasm] -> AMP [cytosol] + Dodecanoyl-CoA (n-C12:0CoA) [cytosol] + H+ [cytosol] + Diphosphate [cytosol]

75. Fatty-acid-CoA thioesterase (dodecanoate) (FACOAE120), EC 3.1.2.2
   Dodecanoyl-CoA (n-C12:0CoA) + H2O -> CoA + Dodecanoate (n-C12:0) + H+  (cytosol)

76. Fatty-acid-CoA ligase (tetradecenoate transport via vectoral Co-A coupling) (FACOAL141t2pp)
   ATP [cytosol] + CoA [cytosol] + H+ [periplasm] + Tetradecenoate (n-C14:1) [periplasm] -> AMP [cytosol] + H+ [cytosol] + Diphosphate [cytosol] + Tetradecenoyl-CoA (n-C14:1CoA) [cytosol]

77. Fatty-acid-CoA thioesterase (tetradecenoate) (FACOAE141)
   H2O + Tetradecenoyl-CoA (n-C14:1CoA) -> CoA + H+ + Tetradecenoate (n-C14:1)  (cytosol)

78. Fatty-acid-CoA ligase (hexadecenoate transport via vectoral Co-A coupling) (FACOAL161t2pp)
   ATP [cytosol] + CoA [cytosol] + H+ [periplasm] + Hexadecenoate (n-C16:1) [periplasm] -> AMP [cytosol] + H+ [cytosol] + Hexadecenoyl-CoA (n-C16:1CoA) [cytosol] + Diphosphate [cytosol]

79. Fatty-acid-CoA thioesterase (hexadecenoate) (FACOAE161)
   H2O + Hexadecenoyl-CoA (n-C16:1CoA) -> CoA + H+ + Hexadecenoate (n-C16:1)  (cytosol)

80. Glucosamine-1-phosphate N-acetyltransferase (G1PACT), EC 2.3.1.157
   Acetyl-CoA + D-Glucosamine 1-phosphate -> N-Acetyl-D-glucosamine 1-phosphate + CoA + H+  (cytosol)
   Genes: WP_066052720.1

81. UDP-N-acetylglucosamine diphosphorylase (UAGDP), EC 2.7.7.23
   N-Acetyl-D-glucosamine 1-phosphate + H+ + UTP -> Diphosphate + UDP-N-acetyl-D-glucosamine  (cytosol)
   Genes: WP_066052720.1

82. UDP-N-acetylglucosamine 1-carboxyvinyltransferase (UAGCVT), EC 2.5.1.7
   Phosphoenolpyruvate + UDP-N-acetyl-D-glucosamine -> Phosphate + UDP-N-acetyl-3-O-(1-carboxyvinyl)-D-glucosamine  (cytosol)
   Genes: WP_066048064.1 or WP_066052736.1 or WP_066054085.1

83. UDP-N-acetylenolpyruvoylglucosamine reductase (UAPGR), EC 1.3.1.98
   H+ + NADPH + UDP-N-acetyl-3-O-(1-carboxyvinyl)-D-glucosamine -> NADP+ + UDP-N-acetylmuramate  (cytosol)
   Genes: WP_066049822.1

84. UDP-N-acetylmuramoyl-L-alanine synthetase (UAMAS), EC 6.3.2.8
   L-Alanine + ATP + UDP-N-acetylmuramate -> ADP + H+ + Phosphate + UDP-N-acetylmuramoyl-L-alanine  (cytosol)
   Genes: WP_066052727.1

85. UDP-N-acetylmuramoyl-L-alanyl-D-glutamate synthetase (UAMAGS), EC 6.3.2.9
   ATP + D-Glutamate + UDP-N-acetylmuramoyl-L-alanine -> ADP + H+ + Phosphate + UDP-N-acetylmuramoyl-L-alanyl-D-glutamate  (cytosol)
   Genes: WP_066048978.1

86. UDP-N-acetylmuramoyl-L-alanyl-D-glutamyl-meso-2,6-diaminopimelate synthetase (UAAGDS), EC 6.3.2.13
   Meso-2,6-Diaminoheptanedioate + ATP + UDP-N-acetylmuramoyl-L-alanyl-D-glutamate -> ADP + H+ + Phosphate + UDP-N-acetylmuramoyl-L-alanyl-D-gamma-glutamyl-meso-2,6-diaminopimelate  (cytosol)
   Genes: WP_066048972.1

87. Glutamine-fructose-6-phosphate transaminase (GF6PTA), EC 2.6.1.16
   D-Fructose 6-phosphate + L-Glutamine -> D-Glucosamine 6-phosphate + L-Glutamate  (cytosol)
   Genes: WP_066047179.1

88. Phosphoglucosamine mutase (PGAMT), EC 5.4.2.10
   D-Glucosamine 1-phosphate <-> D-Glucosamine 6-phosphate  (cytosol)
   Genes: WP_066053419.1

89. Glutamate racemase (GLUR), EC 5.1.1.3
   D-Glutamate <-> L-Glutamate  (cytosol)
   Genes: WP_066046584.1

90. Murein D,D-carboxypeptidase (murein5p3p) (periplasm) (MDDCP5ex), EC 3.4.16.4
   H2O + Two linked disacharide pentapeptide and tripeptide murein units (uncrosslinked, middle of chain) -> D-Alanine + Two linked disacharide tetrapeptide and tripeptide murein units (uncrosslinked, middle of chain)  (extracellular space)
   Genes: WP_066047880.1 or WP_082754324.1

91. Undecaprenyl-diphosphatase (UDCPDP)
   H2O + Undecaprenyl diphosphate -> H+ + Phosphate + Undecaprenyl phosphate  (cytosol)
   Genes: WP_066048671.1 or WP_066049241.1